One subsystem of Path2Models BMID000000140248, a genome-scale metabolic model of Streptomyces coelicolor (strain ATCC BAA-471 / A3(2) / M145): 9 reactions and 12 genes.
The model assigns no subsystems; reactions are grouped by the KEGG pathway of their KEGG reaction, so a group may be only a fragment of its pathway. Arrows are two-way because the pipeline did not curate directions.

1. Homogentisate:oxygen 1,2-oxidoreductase (decyclizing), EC 1.13.11.5
   H(+) + 4-maleylacetoacetate <=> homogentisate + dioxygen  (intracellular)
   Genes: SCO1715 or MetaCyc_SCO1715_MONOMER

2. Phenylacetaldehyde:NAD+ oxidoreductase, EC 1.2.1.39, 1.2.1.5
   H2O + phenylacetaldehyde + NAD(+) <=> 2 H(+) + NADH(2-) + phenylacetate  (intracellular)
   Genes: SCO1612 or MetaCyc_SCO1612_MONOMER

3. 2-phenylacetamide amidohydrolase, EC 3.5.1.4
   H(+) + H2O + 2-phenylacetamide <=> H(+) + NH4(+) + phenylacetate  (intracellular)
   Genes: SCO7601

4. R05551, EC 3.5.1.4, 3.5.1.49
   H2O + acrylamide <=> acrylate + NH4(+)  (intracellular)
   Genes: SCO7601 or MetaCyc_SCO7601_MONOMER or MetaCyc_SCO7179_MONOMER or MetaCyc_SCO6344_MONOMER or MetaCyc_SCO1172_MONOMER or MetaCyc_SCO2825_MONOMER

5. Acrylonitrile aminohydrolase, EC 3.5.5.1, 3.5.5.5, 3.5.5.7
   H(+) + 2 H2O + acrylonitrile <=> H(+) + acrylate + NH4(+)  (intracellular)

6. Lactoyl-CoA hydro-lyase, EC 4.2.1.54
   H2O + acryloyl-CoA(4-) <=> lactoyl-CoA(4-)  (intracellular)

7. acrylamide hydro-lyase, EC 4.2.1.66, 4.2.1.84
   H2O + acrylonitrile <=> acrylamide  (intracellular)

8. 4-Maleylacetoacetate cis-trans-isomerase, EC 5.2.1.2
   4-maleylacetoacetate <=> 4-fumarylacetoacetate(2-)  (intracellular)

9. 4-fumarylacetoacetate fumarylhydrolase, EC 3.7.1.2
   H2O + 4-fumarylacetoacetate(2-) <=> H(+) + acetoacetate + fumarate(2-)  (intracellular)
   Genes: SCO4580 or MetaCyc_SCO4580_MONOMER

Genes: SCO1715, MetaCyc_SCO1715_MONOMER, SCO4580, MetaCyc_SCO4580_MONOMER, SCO1612, MetaCyc_SCO1612_MONOMER, SCO7601, MetaCyc_SCO7601_MONOMER, MetaCyc_SCO7179_MONOMER, MetaCyc_SCO6344_MONOMER, MetaCyc_SCO1172_MONOMER, MetaCyc_SCO2825_MONOMER

Subsystem: Styrene degradation